One subsystem of Model Exported from COBRA Toolbox (emilpaulitz/PCM), a genome-scale metabolic model of an organism or community that the file does not name: 10 reactions and 5 genes.

1. Folylpolyglutamate synthase, second glutamate, EC 6.3.2.17
   Adenosine 5-triphosphate + Glutamate + 2 H+, proton + 5,6,7,8-Tetrahydrofolate + 0.447825 prot_standard -> Adenosine 5-diphosphate + Orthophosphate + THF-L-glutamate; Tetrahydropteroyldiglutamate;  (chloroplast)

2. Folylpolyglutamate synthase, second glutamate (reversible), EC 6.3.2.17
   Adenosine 5-diphosphate + Orthophosphate + THF-L-glutamate; Tetrahydropteroyldiglutamate; + 0.447825 prot_standard -> Adenosine 5-triphosphate + Glutamate + 2 H+, proton + 5,6,7,8-Tetrahydrofolate  (chloroplast)

3. Folylpolyglutamate synthase, third glutamate, EC 6.3.2.17
   Adenosine 5-triphosphate + Glutamate + THF-L-glutamate; Tetrahydropteroyldiglutamate; + 0.447825 prot_standard -> Adenosine 5-diphosphate + Orthophosphate + Tetrahydropteroyltri-L-glutamate  (chloroplast)

4. Folylpolyglutamate synthase, third glutamate (reversible), EC 6.3.2.17
   Adenosine 5-diphosphate + Orthophosphate + Tetrahydropteroyltri-L-glutamate + 0.447825 prot_standard -> Adenosine 5-triphosphate + Glutamate + THF-L-glutamate; Tetrahydropteroyldiglutamate;  (chloroplast)

5. chorismate:L-glutamine aminotransferase; 2.6.1.85
   Glutamine + H+, proton + Chorismate + 10.8962 prot_G00520 -> Glutamate + 4-Amino-4-deoxychorismate  (chloroplast)
   Genes: ATBay_0_2G28330

6. 4-amino-4-deoxychorismate pyruvate-lyase; 4.1.3.38
   4-Amino-4-deoxychorismate + 0.592114 prot_G00148 + 1.36291 prot_G00465 + 1.29282 prot_G01388 -> Pyruvate + H+, proton + 4-Aminobenzoate; p-ABA  (chloroplast)
   Genes: ATBay_0_1G33090 and ATBay_0_2G29070 and ATBay_0_5G14500

7. p-ABA transporter, precursor for THF production
   4-Aminobenzoate; p-ABA [chloroplast] -> 4-Aminobenzoate; p-ABA [cytosol] + THF biosynthesis ex-/import constraint [chloroplast]
   Note: 10.1111/j.1399-3054.2006.00587.x

8. Tr_THF
   5,6,7,8-Tetrahydrofolate [cytosol] + THF biosynthesis ex-/import constraint [chloroplast] -> 5,6,7,8-Tetrahydrofolate [chloroplast]
   Note: 10.1111/j.1399-3054.2006.00587.x

9. Tr_THF (reversible)
   5,6,7,8-Tetrahydrofolate [chloroplast] -> 5,6,7,8-Tetrahydrofolate [cytosol] + THF biosynthesis ex-/import constraint [chloroplast]
   Note: 10.1111/j.1399-3054.2006.00587.x

10. 4-amino-4-deoxychorismate pyruvate-lyase; 4.1.3.38
   4-Amino-4-deoxychorismate + 1.53235 prot_A0A1I9LMN9 + 0.592114 prot_G00148 + 1.36291 prot_G00465 -> Pyruvate + H+, proton + 4-Aminobenzoate; p-ABA  (chloroplast)
   Genes: ATBay_0_1G33090 and ATBay_0_2G29070 and At3g55870

Subsystem: THF biosynthesis